A KEGG organism pathway
Organism: Xylella fastidiosa Temecula1 (Prokaryotes > Bacteria > other Gammaproteobacteria > Xylella)
The steps and any description are KEGG's general ones. This genome's genes are matched to them by orthology.

Reaction sequence 1:
Step 1: L-Glutamate => N-Acetyl-L-glutamate. Acetyl-CoA + L-Glutamate <=> CoA + N-Acetyl-L-glutamate (R00259, EC 2.3.1.1). Catalysed by bifunctional N-acetylglutamate synthase/kinase: argB (PD_0293).
Step 2: N-Acetyl-L-glutamate => N-Acetyl-L-glutamate 5-phosphate. ATP + N-Acetyl-L-glutamate <=> ADP + N-Acetyl-L-glutamate 5-phosphate (R02649, EC 2.7.2.8). Catalysed by bifunctional N-acetylglutamate synthase/kinase: argB.
Step 3: N-Acetyl-L-glutamate 5-phosphate => N-Acetyl-L-glutamate 5-semialdehyde. N-Acetyl-L-glutamate 5-semialdehyde + Orthophosphate + NADP+ <=> N-Acetyl-L-glutamate 5-phosphate + NADPH + H+ (R03443, EC 1.2.1.38). Catalysed by N-acetyl-gamma-glutamyl-phosphate reductase: argC (PD_0294).
Step 4: N-Acetyl-L-glutamate 5-semialdehyde => N-Acetylornithine. N-Acetylornithine + 2-Oxoglutarate <=> N-Acetyl-L-glutamate 5-semialdehyde + L-Glutamate (R02283, EC 2.6.1.11). Catalysed by acetylornithine/N-succinyldiaminopimelate aminotransferase: argD (PD_0654).
Step 5: N-Acetylornithine + Carbamoyl phosphate => N-Acetyl-L-citrulline. Carbamoyl phosphate + N-Acetylornithine <=> Orthophosphate + N-Acetyl-L-citrulline (R07245, EC 2.1.3.9). Catalysed by N-acetylornithine carbamoyltransferase: argF (PD_0290).
Step 6: N-Acetyl-L-citrulline => L-Citrulline. N-Acetyl-L-citrulline + H2O <=> Acetate + L-Citrulline (R09107, EC 3.5.1.16). Catalysed by acetylornithine deacetylase: argE (PD_0292).
Step 7: L-Citrulline + L-Aspartate => N-(L-Arginino)succinate. ATP + L-Citrulline + L-Aspartate <=> AMP + Diphosphate + N-(L-Arginino)succinate (R01954, EC 6.3.4.5). Catalysed by argininosuccinate synthase: argG (PD_0291).
Step 8: N-(L-Arginino)succinate => L-Arginine + Fumarate. N-(L-Arginino)succinate <=> Fumarate + L-Arginine (R01086, EC 4.3.2.1). Catalysed by argininosuccinate lyase: argH (PD_0295).

Reaction sequence 2 (genes listed for only part of it):
Step 1: Ammonia => L-Glutamine. ATP + L-Glutamate + Ammonia <=> ADP + Orthophosphate + L-Glutamine (R00253, EC 6.3.1.2). Catalysed by glutamine synthetase: glnA (PD_1026).
Step 2: L-Glutamine => Carbamoyl phosphate. 2 ATP + L-Glutamine + HCO3- + H2O <=> 2 ADP + Orthophosphate + L-Glutamate + Carbamoyl phosphate (R00575, EC 6.3.5.5). Catalysed by carbamoyl-phosphate synthase large subunit: carB (PD_0399); carbamoyl-phosphate synthase small subunit: carA (PD_0398).
Step 3: Carbamoyl phosphate => L-Citrulline. Reaction R01398. No gene is listed for this step.
Step 4: L-Citrulline => N-(L-Arginino)succinate. Reaction R01954 (argG), as in step 7 of reaction sequence 1.
Step 5: N-(L-Arginino)succinate => L-Arginine. Reaction R01086 (argH), as in step 8 of reaction sequence 1.
Step 6: L-Arginine => CO2 + Ammonia. Reaction R13308. No gene is listed for this step.

Further reactions:
* N-Acetylornithine => L-Ornithine. N-Acetylornithine + H2O <=> Acetate + L-Ornithine (R00669, EC 3.5.1.16). Catalysed by acetylornithine deacetylase: argE.
* L-Arginine => L-Ornithine + Urea. L-Arginine + H2O <=> L-Ornithine + Urea (R00551, EC 3.5.3.1). Catalysed by arginase: rocF (PD_0517).
* L-Glutamate <=> Ammonia. L-Glutamate + NAD+ + H2O <=> 2-Oxoglutarate + Ammonia + NADH + H+ (R00243, EC 1.4.1.2). Catalysed by glutamate dehydrogenase: gdhA (PD_0785).
* L-Glutamine => Ammonia. L-Glutamine + H2O <=> L-Glutamate + Ammonia (R00256, EC 6.3.5.5). Catalysed by carbamoyl-phosphate synthase large subunit: carB; carbamoyl-phosphate synthase small subunit: carA.
* 2-Oxoglutarate => L-Glutamate. L-Alanine + 2-Oxoglutarate <=> Pyruvate + L-Glutamate (R00258, EC 2.6.1.2). Catalysed by alanine-synthesizing transaminase: aspC (PD_1411).

Compounds on the reference map, across all species:
CO2; Ammonia; L-Glutamate; 2-Oxoglutarate; L-Aspartate; L-Arginine; L-Glutamine; L-Ornithine; Urea; Fumarate; Carbamoyl phosphate; L-Citrulline; N-Acetylornithine; N-Acetyl-L-glutamate; Urea-1-carboxylate; N-Acetyl-L-glutamate 5-semialdehyde; N-(L-Arginino)succinate; N-Acetyl-L-glutamate 5-phosphate; N-Acetyl-L-citrulline; LysW-L-glutamate; LysW-L-glutamyl 5-phosphate; LysW-L-glutamate 5-semialdehyde; LysW-L-ornithine

This pathway is Arginine biosynthesis - Xylella fastidiosa Temecula1.
KEGG pathway xft00220
Class: Metabolism > Amino acid metabolism

Modules complete in this genome:
* Ornithine biosynthesis, glutamate => ornithine (M00028)
* Arginine biosynthesis, glutamate => acetylcitrulline => arginine (M00845)

Related pathways:
* Citrate cycle (TCA cycle); Pyrimidine metabolism; Alanine, aspartate and glutamate metabolism; Arginine and proline metabolism; D-Amino acid metabolism; Nitrogen metabolism
